Riboflavin metabolism in Saccharomyces cerevisiae S288C
Subsystem of DBVPG1788 (cdanielmachado/yeast_36_strains), a genome-scale metabolic model of Saccharomyces cerevisiae S288C. It holds 6 reactions and 6 genes.
The model file names no subsystems; reactions are grouped by the subsystem or pathway that their identifiers have in BiGG, VMH, KEGG or MetaCyc, so a group may be only a fragment of its pathway.

1. Acid phosphatase  extracellular  secreted, EC 3.1.3.102, 3.1.3.2
   FMN + H2O → Phosphate + Riboflavin  (extracellular space)
   Genes: PHO5 or PHO11

2. GTP cyclohydrolase II
   GTP + 3 H2O → 2 5 Diamino 6 hydroxy 4 5 phosphoribosylamino pyrimidine + Formate + 2 H+ + Diphosphate  (cytosol)
   Genes: RIB1

3. 2 5 diamino 6 ribosylamino 4 3H  pyrimidinone 5  phosphate reductase  nadph
   2 5 Diamino 6 hydroxy 4 5 phosphoribosylamino pyrimidine + H+ + NADPH → 2 5 diamino 6 ribitylamino 4 3H pyrimidinone 5 phosphate + NADP+  (cytosol)
   Genes: RIB7

4. 2 5 diamino 6 ribitylamino 4 3H  pyrimidinone 5  phosphate deaminase
   2 5 diamino 6 ribitylamino 4 3H pyrimidinone 5 phosphate + H2O + H+ → 5-Amino-6-(5'-phosphoribitylamino)uracil + Ammonium  (cytosol)
   Genes: RIB2

5. Riboflavin kinase  mitochondrial, EC 2.7.1.26
   ATP + Riboflavin → ADP + FMN + H+  (mitochondria)
   Genes: FMN1

6. FMN adenylyltransferase, EC 2.7.7.2
   ATP + FMN + H+ → FAD + Diphosphate  (mitochondria)